P. pastoris model iMT1026 v3 (27410/group-assignment-2021-group-8-malonic-acid-in-k-phaffii): Quinone Biosynthesis
Organism: Komagataella phaffii GS115
17 reactions and 9 genes.

1. 3-(4-hydroxyphenyl-)lactate formation (34HPLFM), EC 1.1.1.222, 1.1.1.237
   H+ + NADH + 3-(4-Hydroxyphenyl)pyruvate -> NAD+ + 3-(4-Hydroxyphenyl)lactate  (mitochondria)

2. 4-hydroxycinnamate formation (T4HCINNMFM), EC 4.2.1.-
   3-(4-Hydroxyphenyl)lactate -> H2O + trans-4-Hydroxycinnamate  (mitochondria)

3. p-coumaroyl-CoA formation (COUCOAFm), EC 6.2.1.12
   ATP + CoA + trans-4-Hydroxycinnamate -> Diphosphate + AMP + p-coumaroyl-CoA  (mitochondria)

4. 4-hydroxybenzoyl-CoA formation (4HBZCOAFm)
   H2O + NAD+ + CoA + p-coumaroyl-CoA -> H+ + NADH + Acetyl-CoA + 4-hydroxybenzoyl-CoA  (mitochondria)

5. 4-hydroxybenzoate formation (4HBZFm), EC 3.1.2.23
   H2O + 4-hydroxybenzoyl-CoA -> H+ + CoA + 4-Hydroxybenzoate  (mitochondria)

6. Hydroxybenzoate octaprenyltransferase, mitochondrial (HBZOPT6m), EC 2.5.1.-
   4-Hydroxybenzoate + all-trans-Hexaprenyl diphosphate -> Diphosphate + 3-Hexaprenyl-4-hydroxybenzoate  (mitochondria)
   Genes: PAS_chr3_0291

7. 3-Hexaprenyl-4,5-dihydroxybenzoate hydroxylase, mitochondrial (3OPHB5Hm)
   0.5 Oxygen + 3-Hexaprenyl-4-hydroxybenzoate -> 3-Hexaprenyl-4,5-dihydroxybenzoate  (mitochondria)
   Genes: PAS_chr2-2_0303

8. S-adenosyl-L-methionine:3-hexaprenyl-4,5-dihydroxylate O-methyltransferase, mitochondrial (3DH5HPBMTm), EC 2.1.1.114
   S-Adenosyl-L-methionine + 3-Hexaprenyl-4,5-dihydroxybenzoate -> H+ + S-Adenosyl-L-homocysteine + 3-Hexaprenyl-4-hydroxy-5-methoxybenzoate  (mitochondria)
   Genes: PAS_chr3_0169

9. 3-Hexaprenyl-4-hydroxy-5-methoxybenzoate decarboxylase, mitochondrial (3HPH5MBDCm), EC 4.1.1
   3-Hexaprenyl-4-hydroxy-5-methoxybenzoate -> CO2 + 2-Hexaprenyl-6-methoxyphenol  (mitochondria)

10. 2-Hexaprenyl-6-methoxyphenol monooxygenase, mitochondrial (2HP6MPMOm)
   Oxygen + 2-Hexaprenyl-6-methoxyphenol -> H2O + 2-Hexaprenyl-6-methoxy-1,4-benzoquinone  (mitochondria)

11. 2-hexaprenyl-6-methoxy-1,4-benzoquinone methyltransferase, mitochondrial (2HPMBQMTm), EC 2.1.1.201
   S-Adenosyl-L-methionine + 2-Hexaprenyl-6-methoxy-1,4-benzoquinone -> H+ + S-Adenosyl-L-homocysteine + 2-Hexaprenyl-3-methyl-6-methoxy-1,4-benzoquinone  (mitochondria)
   Genes: PAS_chr2-1_0615 or PAS_chr2-1_0763 or PAS_chr1-1_0169

12. 2-hexaprenyl-3-methyl-6-methoxy-1,4-benzoquinone monooxygenase, mitochondrial (2HPMMBQMOm), EC 1.14.13.-
   H+ + Oxygen + 2 NADPH + 2-Hexaprenyl-3-methyl-6-methoxy-1,4-benzoquinone -> H2O + 2 NADP + 3-demethylubiquinol-6  (mitochondria)
   Genes: PAS_chr1-1_0169 or PAS_chr2-2_0303

13. 2-hexaprenyl-3-methyl-5-hydroxy-6-methoxy-1,4-benzoquinone methyltransferase, mitochondrial (2HMHMBQMTm), EC 2.1.1.114
   S-Adenosyl-L-methionine + 3-demethylubiquinol-6 -> Ubiquinol-6 + S-Adenosyl-L-homocysteine  (mitochondria)
   Genes: PAS_chr3_0169

14. Quinolinate Synthase (Eukaryotic) (QUILSYN)
   2-Amino-3-carboxymuconate semialdehyde -> H2O + H+ + Quinolinate  (cytosol)

15. trans-pentaprenyltranstransferase, mitochondrial (PPTTm), EC 2.5.1.-
   Isopentenyl diphosphate + All trans Pentaprenyl diphosphate -> Diphosphate + all-trans-Hexaprenyl diphosphate  (mitochondria)
   Genes: PAS_chr4_0819

16. geranylgeranyltranstransferase (GGTT), EC 2.5.1.81
   Isopentenyl diphosphate + Geranylgeranyl diphosphate -> Diphosphate + All trans Pentaprenyl diphosphate  (cytosol)

17. Chorismate pyruvate lyase (CHRPL), EC 4.1.3.40
   chorismate -> Pyruvate + 4-Hydroxybenzoate  (cytosol)
   Genes: PAS_chr2-2_0075 or PAS_chr3_0962